Pathway: Inositol phosphate metabolism - Hymenobacter sp. DG25B
KEGG pathway hyd00562
Organism: Hymenobacter sp. DG25B (Prokaryotes > Bacteria > Bacteroidota > Hymenobacter)
Genes are placed on KEGG's reference pathway by orthology. The organism may not use every step.
Class: Metabolism > Carbohydrate metabolism

Reactions
* 1D-myo-Inositol 3-phosphate => myo-Inositol. 1D-myo-Inositol 3-phosphate + H2O <=> myo-Inositol + Orthophosphate (R01187, EC 3.1.3.25). Catalysed by myo-inositol-1(or 4)-monophosphatase: PK28_01640.
* Inositol 1-phosphate => myo-Inositol. Inositol 1-phosphate + H2O <=> myo-Inositol + Orthophosphate (R01185, EC 3.1.3.25). Catalysed by myo-inositol-1(or 4)-monophosphatase: PK28_01640.
* Glycerone phosphate => D-Glyceraldehyde 3-phosphate. D-Glyceraldehyde 3-phosphate <=> Glycerone phosphate (R01015, EC 5.3.1.1). Catalysed by triosephosphate isomerase (TIM): PK28_03995.
* myo-Inositol 4-phosphate => myo-Inositol. myo-Inositol 4-phosphate + H2O <=> myo-Inositol + Orthophosphate (R01186, EC 3.1.3.25). Catalysed by myo-inositol-1(or 4)-monophosphatase: PK28_01640.
